Pathway: Acarbose and validamycin biosynthesis - Rahnella aceris ZF458
KEGG pathway race00525
Organism: Rahnella aceris ZF458 (Prokaryotes > Bacteria > Enterobacteria > Rahnella)
The steps and any description are KEGG's general ones. This genome's genes are matched to them by orthology.
Class: Metabolism > Biosynthesis of other secondary metabolites

[Reactions]
  D-Glucose 1-phosphate => dTDP-glucose. dTTP + D-Glucose 1-phosphate <=> Diphosphate + dTDP-glucose (R02328, EC 2.7.7.24). Catalysed by glucose-1-phosphate thymidylyltransferase: rfbA (JHW33_02965), rfbA (JHW33_12195).
  dTDP-glucose => dTDP-4-oxo-6-deoxy-D-glucose. dTDP-glucose <=> dTDP-4-oxo-6-deoxy-D-glucose + H2O (R06513, EC 4.2.1.46). Catalysed by dTDP-glucose 4,6-dehydratase: rfbB (JHW33_02960), rfbB (JHW33_12200).
